Brevundimonas-naejangsanensis (paromita98/RECONSTRUCTION-OF-GENOME-SCALE-METABOLIC-MODEL): oleate biosynthesis III (cyanobacteria)
Organism: Brevundimonas naejangsanensis
17 reactions.

1. Acyl-CoA:2-acyl-sn-glycerol-3-phosphate O-acyltransferase, EC 2.3.1.51
   Acyl-CoA + 2-Acyl-sn-glycerol 3-phosphate -> H+ + CoA + 1,2-diacyl-sn-glycerol 3-phosphate  (cytosol)
   KEGG R02242; MetaNetX MNXR107401

2. 1-tetradecanoyl-sn-glycerol 3-phosphate O-acyltransferase (n-C12:0), EC 2.3.1.51
   H+ + Dodecanoyl-ACP + 1-dodecanoyl-sn-glycerol 3-phosphate -> ACP + 1,2-didodecanoyl-sn-glycerol 3-phosphate  (cytosol)

3. 1-tetradecanoyl-sn-glycerol 3-phosphate O-acyltransferase (n-C14:0), EC 2.3.1.51
   H+ + Myristoyl-ACP + 1-tetradecanoyl-sn-glycerol 3-phosphate <-> ACP + 1,2-ditetradecanoyl-sn-glycerol 3-phosphate  (cytosol)
   MetaNetX MNXR120588

4. 1-tetradec-7-enoyl-sn-glycerol 3-phosphate O-acyltransferase (n-C14:1), EC 2.3.1.51
   Tetradecenoyl-ACP + 1-tetradec-7-enoyl-sn-glycerol 3-phosphate -> ACP + 1,2-ditetradec-7-enoyl-sn-glycerol 3-phosphate  (cytosol)

5. 1-hexadecanoyl-sn-glycerol 3-phosphate O-acyltransferase (n-C16:0), EC 2.3.1.51
   Palmitoyl-ACP + 1-hexadecanoyl-sn-glycerol 3-phosphate -> ACP + 1,2-dihexadecanoyl-sn-glycerol 3-phosphate  (cytosol)

6. 1-hexadec-7-enoyl-sn-glycerol 3-phosphate O-acyltransferase (n-C16:1), EC 2.3.1.51
   Hexadecenoyl-ACP + 1-hexadec-9-enoyl-sn-glycerol 3-phosphate -> ACP + 1,2-dihexadec-9-enoyl-sn-glycerol 3-phosphate  (cytosol)

7. 1-octadecanoyl-sn-glycerol 3-phosphate O-acyltransferase (n-C18:0), EC 2.3.1.51
   H+ + Octadecanoyl-ACP + 1-octadecanoyl-sn-glycerol 3-phosphate -> ACP + 1,2-dioctadecanoyl-sn-glycerol 3-phosphate  (cytosol)

8. 1-octadec-7-enoyl-sn-glycerol 3-phosphate O-acyltransferase (n-C18:1), EC 2.3.1.51
   Octadecenoyl-ACP + 1-octadec-11-enoyl-sn-glycerol 3-phosphate -> ACP + 1,2-dioctadec-11-enoyl-sn-glycerol 3-phosphate  (cytosol)

9. palmitoyl-1-acylglycerol-3-phosphate O-acyltransferase, EC 2.3.1.51
   Palmitoyl-CoA + 1-hexadecanoyl-sn-glycerol 3-phosphate -> CoA + 1,2-dihexadecanoyl-sn-glycerol 3-phosphate  (cytosol)

10. myristoyl-1-acylglycerol-3-phosphate O-acyltransferase, EC 2.3.1.51
   H+ + Myristoyl-CoA + 1-tetradecanoyl-sn-glycerol 3-phosphate -> CoA + 1,2-ditetradecanoyl-sn-glycerol 3-phosphate  (cytosol)
   MetaNetX MNXR120587

11. stearoyl-1-acylglycerol-3-phosphate O-acyltransferase, EC 2.3.1.51
   H+ + strcoa + 1-octadecanoyl-sn-glycerol 3-phosphate -> CoA + 1,2-dioctadecanoyl-sn-glycerol 3-phosphate  (cytosol)

12. isoheptadecanoyl-1-acylglycerol-3-phosphate O-acyltransferase, EC 2.3.1.51
   fa11coa + 1-isoheptadecanoyl-sn-glycerol 3-phosphate -> H+ + CoA + 1,2-diisoheptadecanoyl-sn-glycerol 3-phosphate  (cytosol)

13. anteisoheptadecanoyl-1-acylglycerol-3-phosphate O-acyltransferase, EC 2.3.1.51
   fa12coa + 1-anteisoheptadecanoyl-sn-glycerol 3-phosphate -> H+ + CoA + 1,2-dianteisoheptadecanoyl-sn-glycerol 3-phosphate  (cytosol)

14. isotetradecanoyl-1-acylglycerol-3-phosphate O-acyltransferase, EC 2.3.1.51
   fa1coa + 1-isotetradecanoyl-sn-glycerol 3-phosphate -> H+ + CoA + 1,2-diisotetradecanoyl-sn-glycerol 3-phosphate  (cytosol)

15. isopentadecanoyl-1-acylglycerol-3-phosphate O-acyltransferase, EC 2.3.1.51
   fa3coa + 1-isopentadecanoyl-sn-glycerol 3-phosphate -> H+ + CoA + 1,2-diisopentadecanoyl-sn-glycerol 3-phosphate  (cytosol)

16. anteisopentadecanoyl-1-acylglycerol-3-phosphate O-acyltransferase, EC 2.3.1.51
   fa4coa + 1-anteisopentadecanoyl-sn-glycerol 3-phosphate -> H+ + CoA + 1,2-dianteisopentadecanoyl-sn-glycerol 3-phosphate  (cytosol)

17. isohexadecanoyl-1-acylglycerol-3-phosphate O-acyltransferase, EC 2.3.1.51
   fa6coa + 1-isohexadecanoyl-sn-glycerol 3-phosphate -> H+ + CoA + 1,2-diisohexadecanoyl-sn-glycerol 3-phosphate  (cytosol)